Inositol phosphate metabolism in Enterococcus faecalis B4969
Subsystem of AGORA2 Enterococcus faecalis B4969, a genome-scale metabolic model of Enterococcus faecalis B4969, version 2.01. It holds 3 reactions and 1 gene.

1. Myo-Inositol 1-Phosphatase (MI1PP), EC 3.1.3.25
   Water + 1D-myo-inositol 1-phosphate(2-) → myo-inositol + hydrogenphosphate  (cytosol)
   Genes: SQS_RS18300

2. Myo-Inositol 3-Phosphatase (MI3PP), EC 3.1.3.25
   Water + 1D-myo-inositol 3-phosphate(2-) → myo-inositol + hydrogenphosphate  (cytosol)
   Genes: SQS_RS18300

3. Myo-Inositol 4-Phosphatase (MI4PP), EC 3.1.3.25
   Water + 1D-myo-inositol 4-phosphate(2-) → myo-inositol + hydrogenphosphate  (cytosol)
   Genes: SQS_RS18300